One subsystem of SRR9220208.asm1 (Gibbons-Lab/2021_microbiome_course_data), a genome-scale metabolic model of an organism or community that the file does not name: 12 reactions and 12 genes.
The model file names no subsystems; reactions are grouped by the subsystem or pathway that their identifiers have in BiGG, VMH, KEGG or MetaCyc, so a group may be only a fragment of its pathway.

1. 6PHBG_2
   Cellobiose 6 phosphate C12H21O14P + H2O → D-Glucose 6-phosphate + D-Glucose + 2 H+  (cytosol)
   Genes: k141_51_11

2. Beta-fructofuranosidase
   H2O + Alpha,alpha'-Trehalose 6-phosphate ⇌ D-Fructose + D-Glucose 6-phosphate  (cytosol)
   Genes: k141_24_63
   MetaNetX MNXR99591

3. Maltose 6  phosphate glucosidase, EC 3.2.1.122
   H2O + Maltose 6'-phosphate ⇌ D-Glucose 6-phosphate + D-Glucose  (cytosol)
   Genes: k141_15_14 or k141_24_63 or k141_51_11
   Rhea 20421, 20422; KEGG R00838, R06115; MetaNetX MNXR101336

4. Beta-glucosidase, EC 3.2.1.21, 3.2.1.74
   Cellobiose + H2O ⇌ 2 D-Glucose  (cytosol)
   Genes: k141_44_24
   KEGG R00306, R06104; MetaNetX MNXR96241

5. Beta-glucoside kinase
   ATP + Cellobiose + H2O → ADP + D-Glucose 6-phosphate + D-Glucose + H+  (cytosol)
   Genes: k141_52_7
   MetaNetX MNXR96243

6. Glycogen synthase  ADPGlc   4 units
   4 ADPglucose → 4 ADP + Glycogen 4 units linear glucan + 4 H+  (cytosol)
   Genes: k141_56_29

7. 1 4 alpha glucan branching enzyme  glyg4n   bglyg4n
   Glycogen 4 units linear glucan → Branching glycogen 4 units  (cytosol)
   Genes: k141_56_33

8. Glycogen phosphorylase  4 units
   Branching glycogen 4 units + 4 Phosphate → 4 D-Glucose 1-phosphate  (cytosol)
   Genes: k141_56_32

9. Glycogen phosphorylase  4 units
   Glycogen 4 units linear glucan + 4 Phosphate → 4 D-Glucose 1-phosphate  (cytosol)
   Genes: k141_56_32

10. Alpha glucosidase, EC 3.2.1.20
   H2O + Maltose → 2 D-Glucose  (cytosol)
   Genes: k141_27_12 or k141_56_28
   KEGG R00028; MetaNetX MNXR101350

11. MNXR86162
   Maltose + Phosphate → H2O + Maltose 6'-phosphate  (cytosol)
   Genes: k141_69_34

12. PGMT_2
   Beta D Glucose 1 phosphate → D-Glucose 6-phosphate  (cytosol)
   Genes: k141_92_3

Genes: k141_51_11, k141_44_24, k141_52_7, k141_24_63, k141_56_33, k141_56_32, k141_56_29, k141_15_14, k141_27_12, k141_56_28, k141_69_34, k141_92_3

Subsystem: Starch and sucrose metabolism